AGORA2 Staphylococcus aureus HI010B: NAD metabolism
Organism: Staphylococcus aureus HI010B
10 reactions and 8 genes.

1. NAD Kinase, EC 2.7.1.23
   ATP + Nicotinamide adenine dinucleotide → ADP + proton + Nicotinamide adenine dinucleotide phosphate  (cytosol)
   Genes: SUY_RS08905
   Rhea 18632; KEGG R00104; MetaNetX MNXR101882

2. NAD kinase (dTTP), EC 2.7.1.23
   dTTP + Nicotinamide adenine dinucleotide → dTDP + proton + Nicotinamide adenine dinucleotide phosphate  (cytosol)
   Genes: SUY_RS08905
   MetaNetX MNXR94325

3. Purine-Nucleoside Phosphorylase, EC 2.4.2.-, 2.4.2.1
   hydrogenphosphate + N-Ribosylnicotinamide ⇌ proton + Nicotinamide + alpha-D-Ribose 1-phosphate  (cytosol)
   Genes: SUY_RS14885 or SUY_RS04945
   KEGG R02294; MetaNetX MNXR103048

4. nicotinamidase, EC 3.5.1.19
   Water + Nicotinamide → Nicotinate + Ammonium  (cytosol)
   Genes: SUY_RS13875
   MetaNetX MNXR83458

5. NAPRTase, EC 2.4.2.11
   proton + Nicotinate + 5-Phospho-alpha-D-ribose 1-diphosphate → Nicotinate D-ribonucleotide + Diphosphate  (cytosol)
   Genes: SUY_RS13850
   MetaNetX MNXR101910

6. Nicotinate-Nucleotide Adenylyltransferase, EC 2.7.7.1, 2.7.7.18
   ATP + proton + Nicotinate D-ribonucleotide → Deamino-NAD+ + Diphosphate  (cytosol)
   Genes: 1156997.3.1616_4.peg
   Rhea 22863; KEGG R03005; MetaNetX MNXR101978

7. NAD synthase (nh3), EC 6.3.1.5, 6.3.5.1
   ATP + Deamino-NAD+ + Ammonium → AMP + proton + Nicotinamide adenine dinucleotide + Diphosphate  (cytosol)
   Genes: 1156997.3.1928.peg
   Rhea 21191; KEGG R00189; MetaNetX MNXR101897

8. Nicotinate-nucleotide dimethylbenzimidazole phosphoribosyltransferase, EC 2.4.2.21
   5,6-Dimethylbenzimidazole + Nicotinate D-ribonucleotide → N1-(5-Phospho-alpha-D-ribosyl)-5,6-dimethylbenzimidazole + proton + Nicotinate  (cytosol)
   MetaNetX MNXR3837

9. nucleotide phosphatase, EC 2.4.2.1
   proton + Nicotinate + alpha-D-Ribose 1-phosphate ⇌ Nicotinate D-ribonucleoside + hydrogenphosphate  (cytosol)
   Genes: SUY_RS04945 or SUY_RS14885
   MetaNetX MNXR3856

10. Nicotinate D-Ribonucleotide Phosphohydrolase, EC 3.1.3.-, 3.1.3.5
   Water + Nicotinate D-ribonucleotide → Nicotinate D-ribonucleoside + hydrogenphosphate  (cytosol)
   Genes: SUY_RS04400
   Rhea 30938; KEGG R03346; MetaNetX MNXR102027